Cardiolipin Biosynthesis CL(a-13:0/a-25:0/a-17:0/i-20:0)[rac] (SMP0549980)

Organism: Bos taurus
Category: Metabolite Pathway / Metabolic
Propagated by homology from SMP0371395

Description:
Cardiolipin (CL) is an important component of the inner mitochondrial membrane where it constitutes about 20% of the total lipid composition. It is essential for the optimal function of numerous enzymes that are involved in mitochondrial energy metabolism (Wikipedia). Cardiolipin biosynthesis occurs mainly in the mitochondria, but there also exists an alternative synthesis route for CDP-diacylglycerol that takes place in the endoplasmic reticulum. This second route may supplement this pathway. All membrane-localized enzymes are coloured dark green in the image. First, dihydroxyacetone phosphate (or glycerone phosphate) from glycolysis is used by the cytosolic enzyme glycerol-3-phosphate dehydrogenase [NAD(+)] to synthesize sn-glycerol 3-phosphate. Second, the mitochondrial outer membrane enzyme glycerol-3-phosphate acyltransferase esterifies an acyl-group to the sn-1 position of sn-glycerol 3-phosphate to form 1-acyl-sn-glycerol 3-phosphate (lysophosphatidic acid or LPA). Third, the enzyme 1-acyl-sn-glycerol-3-phosphate acyltransferase converts LPA into phosphatidic acid (PA or 1,2-diacyl-sn-glycerol 3-phosphate) by esterifying an acyl-group to the sn-2 position of the glycerol backbone. PA is then transferred to the inner mitochondrial membrane to continue cardiolipin synthesis. Fourth, magnesium-dependent phosphatidate cytidylyltransferase catalyzes the conversion of PA into CDP-diacylglycerol. Fifth, CDP-diacylglycerol--glycerol-3-phosphate 3-phosphatidyltransferase synthesizes phosphatidylglycerophosphate (PGP). Sixth, phosphatidylglycerophosphatase and protein-tyrosine phosphatase dephosphorylates PGP to form phosphatidylglycerol (PG). Last, cardiolipin synthase catalyzes the synthesis of cardiolipin by transferring a phosphatidyl group from a second CDP-diacylglycerol to PG. It requires a divalent metal cation cofactor.

Proteins:
Glycerol-3-phosphate dehydrogenase [NAD(+)], cytoplasmic (GPD1, Q5EA88); Glycerol-3-phosphate dehydrogenase [NAD(+)], cytoplasmic (GPD1, Q2HJE6); Phosphatidate cytidylyltransferase 2 (CDS2, A0JNC1); CDP-diacylglycerol--glycerol-3-phosphate 3-phosphatidyltransferase, mitochondrial (PGS1, Q2KJ28); Glycerol-3-phosphate acyltransferase; 1-Acyl-sn-glycerol-3-phosphate acyltransferase epsilon; Phosphatidylglycerophosphatase and protein-tyrosine phosphatase 1; Cardiolipin synthase

Genes in the diagram:
GPAM, AGPAT4, PTPMT1, CRLS1

Metabolites:
Anteisopentacosanoyl-CoA; Anteisotridecanoyl-CoA; CDP-DG(a-13:0/a-25:0); CDP-DG(a-17:0/i-20:0); Coenzyme A; Cytidine monophosphate; Cytidine triphosphate; Dihydroxyacetone phosphate; Glycerol 3-phosphate; Hydrogen Ion; LysoPA(a-13:0/0:0); NAD; NADH; PA(a-13:0/a-25:0); PG(16:0/16:0); PGP(a-13:0/a-25:0); Phosphate; Pyrophosphate; Water

Reactions among these elements:
1. Dihydroxyacetone phosphate + NADH => Glycerol 3-phosphate + NAD; enzyme: Glycerol-3-phosphate dehydrogenase [NAD(+)], cytoplasmic (GPD1)
2. Anteisotridecanoyl-CoA + Glycerol 3-phosphate => Coenzyme A + LysoPA(a-13:0/0:0); enzyme: Glycerol-3-phosphate acyltransferase
3. LysoPA(a-13:0/0:0) + Anteisopentacosanoyl-CoA => PA(a-13:0/a-25:0) + Coenzyme A; enzyme: 1-Acyl-sn-glycerol-3-phosphate acyltransferase epsilon
4. Cytidine triphosphate + PA(a-13:0/a-25:0) => Pyrophosphate + CDP-DG(a-13:0/a-25:0); enzyme: Phosphatidate cytidylyltransferase 2
5. CDP-DG(a-13:0/a-25:0) + Glycerol 3-phosphate => PGP(a-13:0/a-25:0) + Cytidine monophosphate; enzyme: CDP-diacylglycerol--glycerol-3-phosphate 3-phosphatidyltransferase, mitochondrial

References:
PMID 16305752, PMID 16276094, PMID 19393038